De Novo Triacylglycerol Biosynthesis TG(20:0/22:6(4Z,7Z,10Z,13Z,16Z,19Z)/22:5(4Z,7Z,10Z,13Z,16Z)) (SMP0019471, PW020346)

Organism: Homo sapiens
Category: Metabolite Pathway / Metabolic

Description
A triglyceride (TG, triacylglycerol, TAG, or triacylglyceride) is an ester derived from glycerol and three fatty acids. Triglycerides are the main constituents of body fat in humans and other animals, as well as vegetable fat. They are also present in the blood to enable the bidirectional transference of adipose fat and blood glucose from the liver, and are a major component of human skin oils. (Wikipedia) De novo biosynthesis of triglycerides is also known as the phosphatidic acid pathway, and it is mainly associated with the liver and adipose tissue. All membrane-localized enzymes are coloured dark green in the image. First, dihydroxyacetone phosphate (or glycerone phosphate) from glycolysis is used by the cytosolic enzyme glycerol-3-phosphate dehydrogenase [NAD(+)] to synthesize sn-glycerol 3-phosphate. Second, the mitochondrial outer membrane enzyme glycerol-3-phosphate acyltransferase esterifies an acyl-group to the sn-1 position of sn-glycerol 3-phosphate to form 1-acyl-sn-glycerol 3-phosphate (lysophosphatidic acid or LPA). The next three steps are localized to the endoplasmic reticulum membrane. The enzyme 1-acyl-sn-glycerol-3-phosphate acyltransferase converts LPA into phosphatidic acid (1,2-diacyl-sn-glycerol 3-phosphate) by esterifying an acyl-group to the sn-2 position of the glycerol backbone. Next, magnesium-dependent phosphatidate phosphatase catalyzes the conversion of phosphatidic acid into diacylglycerol. Last, the enzyme diacylglycerol O-acyltransferase synthesizes triacylglycerol from diacylglycerol and a fatty acyl-CoA.

Reactions
1. NADH + Dihydroxyacetone phosphate + Hydrogen Ion => NAD + Glycerol 3-phosphate; catalysed by Glycerol-3-phosphate dehydrogenase [NAD(+)], cytoplasmic (GPD1)
2. Eicosanoyl-CoA + Glycerol 3-phosphate => Coenzyme A + LPA(20:0/0:0); catalysed by Glycerol-3-phosphate acyltransferase 1, mitochondrial (GPAM)
3. Docosahexaenoyl-CoA + LPA(20:0/0:0) => Coenzyme A + PA(20:0/22:6(4Z,7Z,10Z,13Z,16Z,19Z)); catalysed by 1-acyl-sn-glycerol-3-phosphate acyltransferase alpha (AGPAT1)
4. Water + PA(20:0/22:6(4Z,7Z,10Z,13Z,16Z,19Z)) => DG(20:0/22:6(4Z,7Z,10Z,13Z,16Z,19Z)/0:0) + Phosphate; catalysed by Phosphatidate phosphatase LPIN1 (LPIN1)
5. DG(20:0/22:6(4Z,7Z,10Z,13Z,16Z,19Z)/0:0) + Osbondoyl-CoA => Coenzyme A + TG(20:0/22:6(4Z,7Z,10Z,13Z,16Z,19Z)/22:5(4Z,7Z,10Z,13Z,16Z)); catalysed by Diacylglycerol O-acyltransferase 1 (DGAT1)

Linked pathways
Glycolysis via Dihydroxyacetone phosphate

Proteins
Glycerol-3-phosphate acyltransferase 1, mitochondrial (GPAM, Q9HCL2); Glycerol-3-phosphate dehydrogenase [NAD(+)], cytoplasmic (GPD1, P21695); 1-acyl-sn-glycerol-3-phosphate acyltransferase alpha (AGPAT1, Q99943); Diacylglycerol O-acyltransferase 1 (DGAT1, O75907); Phosphatidate phosphatase LPIN1 (LPIN1, Q14693)

Metabolites
Coenzyme A; DG(20:0/22:6(4Z,7Z,10Z,13Z,16Z,19Z)/0:0); Dihydroxyacetone phosphate; Docosahexaenoyl-CoA; Eicosanoyl-CoA; Glycerol 3-phosphate; Hydrogen Ion; LPA(20:0/0:0); NAD; NADH; Osbondoyl-CoA; PA(20:0/22:6(4Z,7Z,10Z,13Z,16Z,19Z)); Phosphate; TG(20:0/22:6(4Z,7Z,10Z,13Z,16Z,19Z)/22:5(4Z,7Z,10Z,13Z,16Z)); Water

References
PMID 18238778, PMID 21873652, PMID 16214399, PMID 8944226, PMID 24549054, PMID 7772607, PMID 14702039, PMID 17974005